Organism: Homo sapiens
Category: Metabolite Pathway / Metabolic

Description
A triglyceride (TG, triacylglycerol, TAG, or triacylglyceride) is an ester derived from glycerol and three fatty acids. Triglycerides are the main constituents of body fat in humans and other animals, as well as vegetable fat. They are also present in the blood to enable the bidirectional transference of adipose fat and blood glucose from the liver, and are a major component of human skin oils. (Wikipedia) De novo biosynthesis of triglycerides is also known as the phosphatidic acid pathway, and it is mainly associated with the liver and adipose tissue. All membrane-localized enzymes are coloured dark green in the image. First, dihydroxyacetone phosphate (or glycerone phosphate) from glycolysis is used by the cytosolic enzyme glycerol-3-phosphate dehydrogenase [NAD(+)] to synthesize sn-glycerol 3-phosphate. Second, the mitochondrial outer membrane enzyme glycerol-3-phosphate acyltransferase esterifies an acyl-group to the sn-1 position of sn-glycerol 3-phosphate to form 1-acyl-sn-glycerol 3-phosphate (lysophosphatidic acid or LPA). The next three steps are localized to the endoplasmic reticulum membrane. The enzyme 1-acyl-sn-glycerol-3-phosphate acyltransferase converts LPA into phosphatidic acid (1,2-diacyl-sn-glycerol 3-phosphate) by esterifying an acyl-group to the sn-2 position of the glycerol backbone. Next, magnesium-dependent phosphatidate phosphatase catalyzes the conversion of phosphatidic acid into diacylglycerol. Last, the enzyme diacylglycerol O-acyltransferase synthesizes triacylglycerol from diacylglycerol and a fatty acyl-CoA.

Proteins
Glycerol-3-phosphate acyltransferase 1, mitochondrial (GPAM, Q9HCL2); Glycerol-3-phosphate dehydrogenase [NAD(+)], cytoplasmic (GPD1, P21695); 1-acyl-sn-glycerol-3-phosphate acyltransferase alpha (AGPAT1, Q99943); Diacylglycerol O-acyltransferase 1 (DGAT1, O75907); Phosphatidate phosphatase LPIN1 (LPIN1, Q14693)

Metabolites
Coenzyme A; DG(16:1(9Z)/14:1(9Z)/0:0); Dihydroxyacetone phosphate; Eicosadienoyl-CoA; Glycerol 3-phosphate; Hydrogen Ion; LPA(16:1(9Z)/0:0); Myristoleoyl-CoA; NAD; NADH; PA(16:1(9Z)/14:1(9Z)); Palmitoleyl-CoA; Phosphate; TG(16:1(9Z)/14:1(9Z)/20:2(11Z,14Z)); Water

Reactions
1. NADH + Dihydroxyacetone phosphate + Hydrogen Ion => NAD + Glycerol 3-phosphate; enzyme: Glycerol-3-phosphate dehydrogenase [NAD(+)], cytoplasmic (GPD1)
2. Palmitoleyl-CoA + Glycerol 3-phosphate => Coenzyme A + LPA(16:1(9Z)/0:0); enzyme: Glycerol-3-phosphate acyltransferase 1, mitochondrial (GPAM)
3. LPA(16:1(9Z)/0:0) + Myristoleoyl-CoA => Coenzyme A + PA(16:1(9Z)/14:1(9Z)); enzyme: 1-acyl-sn-glycerol-3-phosphate acyltransferase alpha (AGPAT1)
4. Water + PA(16:1(9Z)/14:1(9Z)) => DG(16:1(9Z)/14:1(9Z)/0:0) + Phosphate; enzyme: Phosphatidate phosphatase LPIN1 (LPIN1)
5. DG(16:1(9Z)/14:1(9Z)/0:0) + Eicosadienoyl-CoA => Coenzyme A + TG(16:1(9Z)/14:1(9Z)/20:2(11Z,14Z)); enzyme: Diacylglycerol O-acyltransferase 1 (DGAT1)

Linked pathways
Glycolysis via Dihydroxyacetone phosphate

References
PMID 18238778, PMID 21873652, PMID 16214399, PMID 8944226, PMID 24549054, PMID 7772607, PMID 14702039, PMID 17974005

Pathway: De Novo Triacylglycerol Biosynthesis TG(16:1(9Z)/14:1(9Z)/20:2(11Z,14Z)) (SMP0032839, PW033739)